Cardiolipin Biosynthesis CL(i-14:0/i-16:0/a-25:0/i-13:0)[rac] (SMP0517369)

Organism: Mus musculus
Category: Metabolite Pathway / Metabolic

Description
Cardiolipin (CL) is an important component of the inner mitochondrial membrane where it constitutes about 20% of the total lipid composition. It is essential for the optimal function of numerous enzymes that are involved in mitochondrial energy metabolism (Wikipedia). Cardiolipin biosynthesis occurs mainly in the mitochondria, but there also exists an alternative synthesis route for CDP-diacylglycerol that takes place in the endoplasmic reticulum. This second route may supplement this pathway. All membrane-localized enzymes are coloured dark green in the image. First, dihydroxyacetone phosphate (or glycerone phosphate) from glycolysis is used by the cytosolic enzyme glycerol-3-phosphate dehydrogenase [NAD(+)] to synthesize sn-glycerol 3-phosphate. Second, the mitochondrial outer membrane enzyme glycerol-3-phosphate acyltransferase esterifies an acyl-group to the sn-1 position of sn-glycerol 3-phosphate to form 1-acyl-sn-glycerol 3-phosphate (lysophosphatidic acid or LPA). Third, the enzyme 1-acyl-sn-glycerol-3-phosphate acyltransferase converts LPA into phosphatidic acid (PA or 1,2-diacyl-sn-glycerol 3-phosphate) by esterifying an acyl-group to the sn-2 position of the glycerol backbone. PA is then transferred to the inner mitochondrial membrane to continue cardiolipin synthesis. Fourth, magnesium-dependent phosphatidate cytidylyltransferase catalyzes the conversion of PA into CDP-diacylglycerol. Fifth, CDP-diacylglycerol--glycerol-3-phosphate 3-phosphatidyltransferase synthesizes phosphatidylglycerophosphate (PGP). Sixth, phosphatidylglycerophosphatase and protein-tyrosine phosphatase dephosphorylates PGP to form phosphatidylglycerol (PG). Last, cardiolipin synthase catalyzes the synthesis of cardiolipin by transferring a phosphatidyl group from a second CDP-diacylglycerol to PG. It requires a divalent metal cation cofactor.

Proteins
Glycerol-3-phosphate dehydrogenase [NAD(+)], cytoplasmic (Gpd1, P13707); Glycerol-3-phosphate dehydrogenase [NAD(+)], cytoplasmic (Gpd1, Q5DTS5); 1-Acyl-sn-glycerol-3-phosphate acyltransferase epsilon (Agpat5, Q9D1E8); 1-acyl-sn-glycerol-3-phosphate acyltransferase epsilon (Agpat5, Q8CGN6); Phosphatidate cytidylyltransferase 2 (Cds2, Q99L43); Phosphatidate cytidylyltransferase 2 (Cds2, Q6NSU1); CDP-diacylglycerol--glycerol-3-phosphate 3-phosphatidyltransferase, mitochondrial (Pgs1, Q8BHF7); CDP-diacylglycerol--glycerol-3-phosphate 3-phosphatidyltransferase, mitochondrial (Pgs1, Q8R4R7); Phosphatidylglycerophosphatase and protein-tyrosine phosphatase 1 (Ptpmt1, Q66GT5); Phosphatidylglycerophosphatase and protein-tyrosine phosphatase 1 (Ptpmt1, Q9D622); Glycerol-3-phosphate acyltransferase; Cardiolipin synthase

Genes in the diagram
Gpam, Crls1

Metabolites
CDP-DG(a-25:0/i-13:0); CDP-DG(i-14:0/i-16:0); Coenzyme A; Cytidine monophosphate; Cytidine triphosphate; Dihydroxyacetone phosphate; Glycerol 3-phosphate; Hydrogen Ion; Isohexadecanoyl-CoA; Isotetradecanoyl-CoA; LysoPA(i-14:0/0:0); NAD; NADH; PA(i-14:0/i-16:0); PG(16:0/16:0); PGP(i-14:0/i-16:0); Phosphate; Pyrophosphate; Water

Reactions among these elements
1. Dihydroxyacetone phosphate + NADH => Glycerol 3-phosphate + NAD; catalyst: Glycerol-3-phosphate dehydrogenase [NAD(+)], cytoplasmic (Gpd1)
2. Isotetradecanoyl-CoA + Glycerol 3-phosphate => Coenzyme A + LysoPA(i-14:0/0:0); catalyst: Glycerol-3-phosphate acyltransferase
3. LysoPA(i-14:0/0:0) + Isohexadecanoyl-CoA => PA(i-14:0/i-16:0) + Coenzyme A; catalyst: 1-Acyl-sn-glycerol-3-phosphate acyltransferase epsilon
4. Cytidine triphosphate + PA(i-14:0/i-16:0) => Pyrophosphate + CDP-DG(i-14:0/i-16:0); catalyst: Phosphatidate cytidylyltransferase 2
5. CDP-DG(i-14:0/i-16:0) + Glycerol 3-phosphate => PGP(i-14:0/i-16:0) + Cytidine monophosphate; catalyst: CDP-diacylglycerol--glycerol-3-phosphate 3-phosphatidyltransferase, mitochondrial

References
PMID 3027100, PMID 3755721, PMID 3015943, PMID 1721057, PMID 16682971, PMID 16141072